Riboflavin metabolism in Bifidobacterium longum subsp. longum (strain JDM301)
Subsystem of Path2Models BMID000000141775, a genome-scale metabolic model of Bifidobacterium longum subsp. longum (strain JDM301). It holds 9 reactions and 5 genes.
The model assigns no subsystems; reactions are grouped by the KEGG pathway of their KEGG reaction, so a group may be only a fragment of its pathway. Arrows are two-way because the pipeline did not curate directions.

1. ATP:FMN adenylyltransferase (MNXR55426_i), EC 2.7.7.2
   H(+) + ATP + flavin mononucleotide <-> diphosphate(3-) + FAD  (intracellular)
   Genes: BLJ_1712

2. GTP 7,8-8,9-dihydrolase (diphosphate-forming) (MNXR2835_i), EC 3.5.4.25
   3 H2O + GTP <-> 2 H(+) + diphosphate(3-) + formate + 2,5-diamino-4-hydroxy-6-(5-phosphonatoribosylamino)pyrimidine(3-)  (intracellular)
   Genes: BLJ_0364

3. 2,5-Diamino-6-hydroxy-4-(5-phosphoribosylamino)-pyrimidine 2-aminohydrolase (MNXR1583_i), EC 3.5.4.26
   H(+) + H2O + 2,5-diamino-4-hydroxy-6-(5-phosphonatoribosylamino)pyrimidine(3-) <-> NH4(+) + 5-amino-6-(5-phospho-D-ribosylamino)uracil  (intracellular)
   Genes: BLJ_0362

4. 5-amino-6-(5-phosphoribitylamino)uracil:NADP+ 1'-oxidoreductase (MNXR745_i), EC 1.1.1.193
   H(+) + 5-amino-6-(5-phospho-D-ribosylamino)uracil + NADPH <-> 5-amino-6-(5-phospho-D-ribitylamino)uracil + NADP(+)  (intracellular)
   Genes: BLJ_0362

5. D-ribulose 5-phosphate formate-lyase (L-3,4-dihydroxybutan-2-one 4-phosphate-forming) (MNXR55201_i), EC 4.1.99.12
   H(+) + 1-deoxy-L-glycero-tetrulose 4-phosphate + formate <-> D-ribulose 5-phosphate(2-)  (intracellular)
   Genes: BLJ_0364

6. ATP:riboflavin 5'-phosphotransferase (MNXR55877_i), EC 2.7.1.26
   H(+) + flavin mononucleotide + ADP <-> riboflavin + ATP  (intracellular)
   Genes: BLJ_1712

7. 6,7-Dimethyl-8-(1-D-ribityl)lumazine:6,7-dimethyl-8-(1-D-ribityl)lumazine 2,3-butanediyltransferase (MNXR4584_i), EC 2.5.1.9
   H(+) + riboflavin + 5-amino-6-(D-ribitylamino)uracil <-> H(+) + 2 6,7-dimethyl-8-(1-D-ribityl)lumazine  (intracellular)
   Genes: BLJ_0363

8. 5-amino-6-(D-ribitylamino)uracil butanedionetransferase (MNXR55878_i), EC 2.5.1.78, 2.5.1.9
   H(+) + 6,7-dimethyl-8-(1-D-ribityl)lumazine + 2 H2O + phosphate <-> H(+) + 1-deoxy-L-glycero-tetrulose 4-phosphate + 5-amino-6-(D-ribitylamino)uracil  (intracellular)
   Genes: BLJ_0365

9. CTP:riboflavin 5'-phosphotransferase (MNXR57281_i), EC 2.7.1.161
   H(+) + CDP + flavin mononucleotide <-> riboflavin + CTP(3-)  (intracellular)
   Genes: BLJ_1712